One subsystem of Streptococcus_danieliae_DSM22233.comb (thh32/MiMiC2), a genome-scale metabolic model of Streptococcus danieliae: 5 reactions and 2 genes.
The model file names no subsystems; reactions are grouped by the subsystem or pathway that their identifiers have in BiGG, VMH, KEGG or MetaCyc, so a group may be only a fragment of its pathway.

- PRPP + Adenine → H+ + PPi + AMP in the cytosol. AMP:diphosphate phospho-D-ribosyltransferase (EC 2.4.2.7), encoded by NODE_414_length_1126_cov_1.523356_975_466.
- PRPP + Guanine → H+ + PPi + GMP in the cytosol. GMP:diphosphate 5-phospho-alpha-D-ribosyltransferase (EC 2.4.2.7), encoded by NODE_17_length_3794_cov_1.291633_3794_3339 or NODE_414_length_1126_cov_1.523356_975_466.
- PRPP + XAN → H+ + PPi + XMP in the cytosol. XMP:pyrophosphate phosphoribosyltransferase (EC 2.4.2.22), encoded by NODE_17_length_3794_cov_1.291633_3794_3339.
- PRPP + 5-Amino-4-imidazolecarboxyamide → H+ + PPi + AICAR in the cytosol. 1-(5'-Phosphoribosyl)-5-amino-4-imidazolecarboxamide:pyrophosphate phosphoribosyltransferase (EC 2.4.2.7), encoded by NODE_414_length_1126_cov_1.523356_975_466.
- H+ + PPi + AICAR ⇌ PRPP + C04051 in the cytosol. adenine phosphoribosyltransferase (EC 2.4.2.7), encoded by NODE_414_length_1126_cov_1.523356_975_466.

Genes: NODE_414_length_1126_cov_1.523356_975_466, NODE_17_length_3794_cov_1.291633_3794_3339

Subsystem: adenine salvage